A KEGG organism pathway
Organism: Sphingomonas sp. FARSPH (Prokaryotes > Bacteria > Alphaproteobacteria > Sphingomonas)
The steps and any description are KEGG's general ones. This genome's genes are matched to them by orthology.

[Reaction sequence 1]
(1) D-Glucuronate <=> D-Fructuronate (R01482, EC 5.3.1.12). Catalysed by glucuronate isomerase: DM480_01820.
(2) D-Fructuronate <=> D-Mannonate. D-Mannonate + NAD+ <=> D-Fructuronate + NADH + H+ (R02454, EC 1.1.1.57). Catalysed by fructuronate reductase: DM480_01825.
(3) D-Mannonate <=> 2-Dehydro-3-deoxy-D-gluconate. D-Mannonate <=> 2-Dehydro-3-deoxy-D-gluconate + H2O (R05606, EC 4.2.1.8). Catalysed by mannonate dehydratase: uxuA (DM480_01805).
(4) 2-Dehydro-3-deoxy-D-gluconate <=> 2-Dehydro-3-deoxy-6-phospho-D-gluconate. ATP + 2-Dehydro-3-deoxy-D-gluconate <=> ADP + 2-Dehydro-3-deoxy-6-phospho-D-gluconate (R01541, EC 2.7.1.45). Catalysed by 2-dehydro-3-deoxygluconokinase: DM480_01815.
(5) 2-Dehydro-3-deoxy-6-phospho-D-gluconate <=> Pyruvate + D-Glyceraldehyde 3-phosphate. 2-Dehydro-3-deoxy-6-phospho-D-gluconate <=> D-Glyceraldehyde 3-phosphate + Pyruvate (R05605, EC 4.1.2.14). Catalysed by 2-dehydro-3-deoxyphosphogluconate aldolase / (4S)-4-hydroxy-2-oxoglutarate aldolase: DM480_15160.

[Further reactions]
* UDP-glucose <=> UDP-glucuronate. UDP-glucose + H2O + 2 NAD+ <=> UDP-glucuronate + 2 NADH + 2 H+ (R00286, EC 1.1.1.22). Catalysed by UDPglucose 6-dehydrogenase: DM480_08155.
* beta-D-Glucuronoside => D-Glucuronate. H2O + beta-D-Glucuronoside <=> D-Glucuronate + Alcohol (R01478, EC 3.2.1.31). Catalysed by beta-glucuronidase: DM480_01810.
* D-Glucose 1-phosphate => UDP-glucose. UTP + D-Glucose 1-phosphate <=> Diphosphate + UDP-glucose (R00289, EC 2.7.7.9). Catalysed by UTP--glucose-1-phosphate uridylyltransferase: galU (DM480_01595).
* D-Galacturonate <=> D-Tagaturonate (R01983, EC 5.3.1.12). Catalysed by glucuronate isomerase: DM480_01820.
* D-Xylose => D-Xylonolactone. D-Xylose + NAD+ <=> D-Xylonolactone + NADH + H+ (R01429, EC 1.1.1.175). Catalysed by D-xylose 1-dehydrogenase: DM480_01720.
* D-Xylonolactone <=> D-Xylonate. D-Xylonolactone + H2O <=> D-Xylonate (R02427, EC 3.1.1.110). Catalysed by xylono-1,5-lactonase: DM480_08655.
* D-Xylonate <=> 2-Dehydro-3-deoxy-D-xylonate. D-Xylonate <=> 2-Dehydro-3-deoxy-D-xylonate + H2O (R02429, EC 4.2.1.82). Catalysed by xylonate dehydratase: DM480_08610.
* 2,5-Dioxopentanoate => 2-Oxoglutarate. 2,5-Dioxopentanoate + NADP+ + H2O <=> 2-Oxoglutarate + NADPH + H+ (R00264, EC 1.2.1.26). Catalysed by 2,5-dioxopentanoate dehydrogenase: DM480_08650.
* D-Ribulose 5-phosphate <=> D-Xylulose 5-phosphate (R01529, EC 5.1.3.1). Catalysed by ribulose-phosphate 3-epimerase: DM480_06675.

The pathway described above: Pentose and glucuronate interconversions - Sphingomonas sp. FARSPH
KEGG pathway sphf00040
Class: Metabolism > Carbohydrate metabolism

[Modules complete in this genome]
* Glucuronate degradation, glucuronate => pyruvate + glyceraldehyde-3P (M00061)
